Organism: Homo sapiens
Category: Metabolic

## Description
A triglyceride (TG, triacylglycerol, TAG, or triacylglyceride) is an ester derived from glycerol and three fatty acids. Triglycerides are the main constituents of body fat in humans and other animals, as well as vegetable fat. They are also present in the blood to enable the bidirectional transference of adipose fat and blood glucose from the liver, and are a major component of human skin oils. (Wikipedia) De novo biosynthesis of triglycerides is also known as the phosphatidic acid pathway, and it is mainly associated with the liver and adipose tissue. All membrane-localized enzymes are coloured dark green in the image. First, dihydroxyacetone phosphate (or glycerone phosphate) from glycolysis is used by the cytosolic enzyme glycerol-3-phosphate dehydrogenase [NAD(+)] to synthesize sn-glycerol 3-phosphate. Second, the mitochondrial outer membrane enzyme glycerol-3-phosphate acyltransferase esterifies an acyl-group to the sn-1 position of sn-glycerol 3-phosphate to form 1-acyl-sn-glycerol 3-phosphate (lysophosphatidic acid or LPA). The next three steps are localized to the endoplasmic reticulum membrane. The enzyme 1-acyl-sn-glycerol-3-phosphate acyltransferase converts LPA into phosphatidic acid (1,2-diacyl-sn-glycerol 3-phosphate) by esterifying an acyl-group to the sn-2 position of the glycerol backbone. Next, magnesium-dependent phosphatidate phosphatase catalyzes the conversion of phosphatidic acid into diacylglycerol. Last, the enzyme diacylglycerol O-acyltransferase synthesizes triacylglycerol from diacylglycerol and a fatty acyl-CoA.

## Reactions
1. NADH + Dihydroxyacetone phosphate + Hydrogen Ion => NAD + Glycerol 3-phosphate; enzyme: Glycerol-3-phosphate dehydrogenase [NAD(+)], cytoplasmic (GPD1)
2. Tetracosanoyl-CoA + Glycerol 3-phosphate => Coenzyme A + LPA(24:0/0:0); enzyme: Glycerol-3-phosphate acyltransferase 1, mitochondrial (GPAM)
3. Eicosapentaenoyl-CoA + LPA(24:0/0:0) => Coenzyme A + PA(24:0/20:5(5Z,8Z,11Z,14Z,17Z)); enzyme: 1-acyl-sn-glycerol-3-phosphate acyltransferase alpha (AGPAT1)
4. PA(24:0/20:5(5Z,8Z,11Z,14Z,17Z)) + Water => DG(24:0/20:5(5Z,8Z,11Z,14Z,17Z)/0:0) + Phosphate; enzyme: Phosphatidate phosphatase LPIN1 (LPIN1)
5. DG(24:0/20:5(5Z,8Z,11Z,14Z,17Z)/0:0) + Linoleoyl-CoA => Coenzyme A + TG(24:0/20:5(5Z,8Z,11Z,14Z,17Z)/18:2(9Z,12Z)); enzyme: Diacylglycerol O-acyltransferase 1 (DGAT1)

## Linked pathways
Glycolysis via Dihydroxyacetone phosphate

## Proteins
Glycerol-3-phosphate acyltransferase 1, mitochondrial (GPAM, Q9HCL2); Glycerol-3-phosphate dehydrogenase [NAD(+)], cytoplasmic (GPD1, P21695); 1-acyl-sn-glycerol-3-phosphate acyltransferase alpha (AGPAT1, Q99943); Diacylglycerol O-acyltransferase 1 (DGAT1, O75907); Phosphatidate phosphatase LPIN1 (LPIN1, Q14693)

## Metabolites
Coenzyme A; DG(24:0/20:5(5Z,8Z,11Z,14Z,17Z)/0:0); Dihydroxyacetone phosphate; Eicosapentaenoyl-CoA; Glycerol 3-phosphate; Hydrogen Ion; LPA(24:0/0:0); Linoleoyl-CoA; NAD; NADH; PA(24:0/20:5(5Z,8Z,11Z,14Z,17Z)); Phosphate; TG(24:0/20:5(5Z,8Z,11Z,14Z,17Z)/18:2(9Z,12Z)); Tetracosanoyl-CoA; Water

## References
PMID 18238778, PMID 21873652, PMID 16214399, PMID 8944226, PMID 24549054, PMID 7772607, PMID 14702039, PMID 17974005

Pathway: De Novo Triacylglycerol Biosynthesis TG(24:0/20:5(5Z,8Z,11Z,14Z,17Z)/18:2(9Z,12Z)) (SMP0020585, PW021460)